Novobiocin biosynthesis - Marinobacter sp. RI1
KEGG pathway mrx00401
Organism: Marinobacter sp. RI1 (Prokaryotes > Bacteria > other Gammaproteobacteria > Marinobacter)
Projected from a reference pathway through KEGG orthologs, so not all of it need apply to this organism.
Only part of this genome's gene assignments is listed here.
Class: Metabolism > Biosynthesis of other secondary metabolites

## Reactions
L-Tyrosine <=> 3-(4-Hydroxyphenyl)pyruvate. L-Tyrosine + 2-Oxoglutarate <=> 3-(4-Hydroxyphenyl)pyruvate + L-Glutamate (R00734, EC 2.6.1.9). Catalysed by histidinol-phosphate aminotransferase: hisC_1 (MspRI1_16490), hisC_2 (MspRI1_19880).
